Metabolic pathways - Nocardia farcinica IFM 10152 (part 9 of 9)
KEGG pathway nfa01100
Organism: Nocardia farcinica IFM 10152 (Prokaryotes > Bacteria > Actinomycetota > Nocardia)
Projected from a reference pathway through KEGG orthologs, so not all of it need apply to this organism.

Further reactions:
Glutathione <=> Cys-Gly. Glutathione + H2O <=> Cys-Gly + L-Glutamate (R00494, EC 3.4.19.13). Catalysed by gamma-glutamyltranspeptidase / glutathione hydrolase: ggt (NFA_35970).
Cys-Gly <=> Glycine + L-Cysteine. Cys-Gly + H2O <=> L-Cysteine + Glycine (R00899, EC 3.4.11.1, 3.4.11.2). Catalysed by leucyl aminopeptidase: NFA_16920; aminopeptidase N: NFA_13180.
Glutathione <=> (5-L-Glutamyl)-L-amino acid. Glutathione + L-Amino acid <=> Cys-Gly + (5-L-Glutamyl)-L-amino acid (R01262, EC 2.3.2.2). Catalysed by gamma-glutamyltranspeptidase / glutathione hydrolase: ggt.
R-S-Glutathione <=> R-S-Cysteinylglycine. R-S-Glutathione + H2O <=> R-S-Cysteinylglycine + L-Glutamate (R03916, EC 2.3.2.2). Catalysed by gamma-glutamyltranspeptidase / glutathione hydrolase: ggt.
R-S-Cysteinylglycine <=> S-Substituted L-cysteine. R-S-Cysteinylglycine + H2O <=> S-Substituted L-cysteine + Glycine (R04951, EC 3.4.11.1, 3.4.11.2). Catalysed by leucyl aminopeptidase: NFA_16920; aminopeptidase N: NFA_13180.
Glutathione disulfide <=> Glutathione. Hydrogen peroxide + 2 Glutathione <=> Glutathione disulfide + 2 H2O (R00274, EC 1.11.1.9). Catalysed by glutathione peroxidase: NFA_46650.
Nitroalkane <=> Nitrite. Ethylnitronate + Oxygen + Reduced FMN <=> Acetaldehyde + Nitrite + FMN + H2O (R00025, EC 1.13.12.16). Catalysed by nitronate monooxygenase: NFA_30840, NFA_34970, NFA_7150.
Peptide <=> L-Proline. Peptide + H2O <=> L-Proline + Peptide (R00135, EC 3.4.11.5). Catalysed by proline iminopeptidase: NFA_16480.
Nitrile <=> Ammonia. Nitrile + 2 H2O <=> Carboxylate + Ammonia (R00540, EC 3.5.5.1). Catalysed by nitrilase: NFA_32690.
L-Asparagine <=> L-Aspartate. ATP + L-Aspartate + L-Glutamine + H2O <=> AMP + Diphosphate + L-Asparagine + L-Glutamate (R00578, EC 6.3.5.4). Catalysed by asparagine synthase (glutamine-hydrolysing): ltsA (NFA_17070), NFA_29020.
ITP <=> IMP. ITP + H2O <=> IMP + Diphosphate (R00720, EC 3.6.1.66). Catalysed by XTP/dITP diphosphohydrolase: NFA_10960; nucleoside triphosphate diphosphatase: NFA_48740.
ITP <=> IDP. ATP + IDP <=> ADP + ITP (R00722, EC 2.7.4.6). Catalysed by nucleoside-diphosphate kinase: ndk.
Ethanol <=> Acetaldehyde. Ethanol + NADP+ <=> Acetaldehyde + NADPH + H+ (R00746, EC 1.1.1.2). Catalysed by alcohol dehydrogenase (NADP+): NFA_52260.
Ethanol <=> Acetaldehyde. Ethanol + NAD+ <=> Acetaldehyde + NADH + H+ (R00754, EC 1.1.1.1). Catalysed by alcohol dehydrogenase: NFA_35620; S-(hydroxymethyl)glutathione dehydrogenase / alcohol dehydrogenase: NFA_12770, NFA_16040; alcohol dehydrogenase, propanol-preferring: NFA_22650, NFA_28910, NFA_35090, NFA_45080.
Dolichyl phosphate D-mannose <=> GDP-mannose + Dolichyl phosphate. GDP-mannose + Dolichyl phosphate <=> GDP + Dolichyl phosphate D-mannose (R01009, EC 2.4.1.83). Catalysed by dolichol-phosphate mannosyltransferase: NFA_6160.
D-Ribose <=> D-Ribose 5-phosphate. ATP + D-Ribose <=> ADP + D-Ribose 5-phosphate (R01051, EC 2.7.1.15). Catalysed by ribokinase: NFA_13700, NFA_29140.
Butanal <=> Butanoyl-CoA. Butanal + CoA + NAD+ <=> Butanoyl-CoA + NADH + H+ (R01172, EC 1.2.1.10). Catalysed by acetaldehyde dehydrogenase: NFA_30500, NFA_33190, NFA_4660.
O-Acetyl-L-homoserine <=> L-Homocysteine. O-Acetyl-L-homoserine + Hydrogen sulfide <=> L-Homocysteine + Acetate (R01287, EC 2.5.1.49). Catalysed by O-acetylhomoserine (thiol)-lyase: metC.
Cob(I)alamin <=> Cobamide coenzyme. ATP + Cob(I)alamin <=> Triphosphate + Cobamide coenzyme (R01492, EC 2.5.1.17). Catalysed by cob(I)alamin adenosyltransferase: NFA_10680; cob(I)alamin adenosyltransferase: btuR.
Deoxycytidine <=> dCMP. dCMP + H2O <=> Deoxycytidine + Orthophosphate (R01664, EC 3.1.3.5). Catalysed by 5'-nucleotidase: nagD.
Pyridoxal <=> Pyridoxine. Pyridoxine + NADP+ <=> Pyridoxal + NADPH + H+ (R01708, EC 1.1.1.65). Catalysed by pyridoxine 4-dehydrogenase: NFA_29550, NFA_3270.
Pyridoxal <=> Pyridoxamine. Pyridoxamine + H2O + Oxygen <=> Pyridoxal + Ammonia + Hydrogen peroxide (R01710, EC 1.4.3.5). Catalysed by pyridoxamine 5'-phosphate oxidase: NFA_6600.
Pyridoxal <=> Pyridoxine. Pyridoxine + Oxygen <=> Pyridoxal + Hydrogen peroxide (R01711, EC 1.4.3.5). Catalysed by pyridoxamine 5'-phosphate oxidase: NFA_6600.
(R)-S-Lactoylglutathione <=> (R)-Lactate. (R)-S-Lactoylglutathione + H2O <=> Glutathione + (R)-Lactate (R01736, EC 3.1.2.6). Catalysed by hydroxyacylglutathione hydrolase: NFA_20690.
O-Acetyl-L-homoserine <=> L-Homoserine. Acetyl-CoA + L-Homoserine <=> CoA + O-Acetyl-L-homoserine (R01776, EC 2.3.1.31). Catalysed by homoserine O-acetyltransferase/O-succinyltransferase: NFA_9220.
O-Acetyl-L-homoserine <=> L-Homocysteine. O-Acetyl-L-homoserine + Thiosulfate + Thioredoxin + H+ <=> L-Homocysteine + Sulfite + Thioredoxin disulfide + Acetate (R02026). Catalysed by cystathionine gamma-synthase: metB; O-acetylhomoserine (thiol)-lyase: metC.
Imidazole-4-acetaldehyde <=> Imidazole-4-acetate. Imidazole-4-acetaldehyde + NAD+ + H2O <=> Imidazole-4-acetate + NADH + H+ (R04065, EC 1.2.1.3). Catalysed by aldehyde dehydrogenase (NAD+): NFA_12040, NFA_12210, NFA_46630, NFA_54770.
N-Methylhistamine <=> Methylimidazole acetaldehyde. N-Methylhistamine + H2O + Oxygen <=> Methylimidazole acetaldehyde + Ammonia + Hydrogen peroxide (R04674, EC 1.4.3.4). Catalysed by monoamine oxidase: NFA_26430, NFA_30780.
5alpha-Pregnane-3,20-dione <=> Progesterone. 5alpha-Pregnane-3,20-dione + NADP+ <=> Progesterone + NADPH + H+ (R02208, EC 1.3.1.22). Catalysed by 3-oxo-5-alpha-steroid 4-dehydrogenase 1: NFA_45190.
Nicotinamide-beta-riboside <=> Nicotinamide. Nicotinamide-beta-riboside + Orthophosphate <=> Nicotinamide + alpha-D-Ribose 1-phosphate (R02294, EC 2.4.2.1). Catalysed by purine-nucleoside phosphorylase: NFA_9610.
Nicotinamide-beta-riboside <=> Nicotinamide D-ribonucleotide. Nicotinamide D-ribonucleotide + H2O <=> Nicotinamide-beta-riboside + Orthophosphate (R02323, EC 3.1.3.5). Catalysed by 5'-nucleotidase: nagD.
Nicotinamide D-ribonucleotide <=> NAD+. NAD+ + H2O <=> AMP + Nicotinamide D-ribonucleotide (R00103, EC 3.6.1.22, 3.6.1.9). Catalysed by NAD+ diphosphatase: NFA_45350; nucleoside triphosphate diphosphatase: NFA_48740.
Nicotinamide D-ribonucleotide <=> NAD+. ATP + Nicotinamide D-ribonucleotide <=> Diphosphate + NAD+ (R00137, EC 2.7.7.18). Catalysed by nicotinate-nucleotide adenylyltransferase: NFA_13760.
Nicotinamide D-ribonucleotide <=> Nicotinate D-ribonucleotide. Nicotinamide D-ribonucleotide + H2O <=> Nicotinate D-ribonucleotide + Ammonia (R02322, EC 3.5.1.42). Catalysed by nicotinamide-nucleotide amidase: NFA_11620, NFA_38570.
L-Rhamnose <=> L-Rhamnulose (R02437, EC 5.3.1.14). Catalysed by L-rhamnose isomerase / sugar isomerase: NFA_32930.
L-Rhamnulose <=> L-Rhamnulose 1-phosphate. ATP + L-Rhamnulose <=> ADP + L-Rhamnulose 1-phosphate (R03014, EC 2.7.1.5). Catalysed by rhamnulokinase: NFA_32950.
L-Rhamnonate <=> 2-Dehydro-3-deoxy-L-rhamnonate. L-Rhamnonate <=> 2-Dehydro-3-deoxy-L-rhamnonate + H2O (R03774, EC 4.2.1.90). Catalysed by L-rhamnonate dehydratase: PNF1_1170.
Deoxycytidine <=> Deoxyuridine. Deoxycytidine + H2O <=> Deoxyuridine + Ammonia (R02485, EC 3.5.4.5). Catalysed by cytidine deaminase: NFA_9500.
Deoxyuridine <=> dUMP. dUMP + H2O <=> Deoxyuridine + Orthophosphate (R02102, EC 3.1.3.5). Catalysed by 5'-nucleotidase: nagD.
Deoxyuridine <=> Uracil. Deoxyuridine + Orthophosphate <=> Uracil + 2-Deoxy-D-ribose 1-phosphate (R02484, EC 2.4.2.4, 2.4.2.1). Catalysed by thymidine phosphorylase: deoA; purine-nucleoside phosphorylase: NFA_9610.
(R)-S-Lactoylglutathione <=> Methylglyoxal. (R)-S-Lactoylglutathione <=> Glutathione + Methylglyoxal (R02530, EC 4.4.1.5). Catalysed by lactoylglutathione lyase: NFA_21450, NFA_33420.
beta-D-Fructose 6-phosphate <=> alpha-D-Glucose 6-phosphate. alpha-D-Glucose 6-phosphate <=> beta-D-Fructose 6-phosphate (R02740, EC 5.3.1.9). Catalysed by glucose-6-phosphate isomerase: pgi.
2-Deoxy-D-ribose 5-phosphate <=> D-Glyceraldehyde 3-phosphate. 2-Deoxy-D-ribose 5-phosphate <=> D-Glyceraldehyde 3-phosphate + Acetaldehyde (R01066, EC 4.1.2.4). Catalysed by deoxyribose-phosphate aldolase: deoC (NFA_52030).
2-Deoxy-D-ribose 5-phosphate <=> Deoxyribose. 2-Deoxy-D-ribose 5-phosphate + ADP <=> Deoxyribose + ATP (R02750, EC 2.7.1.15). Catalysed by ribokinase: NFA_13700, NFA_29140.
3-Oxoacyl-[acyl-carrier protein] <=> (3R)-3-Hydroxyacyl-[acyl-carrier protein]. (3R)-3-Hydroxyacyl-[acyl-carrier protein] + NADP+ <=> 3-Oxoacyl-[acyl-carrier protein] + NADPH + H+ (R02767, EC 1.1.1.100). Catalysed by 3-oxoacyl-[acyl-carrier protein] reductase: NFA_23600, NFA_25910, NFA_28470, NFA_33940, NFA_34110, NFA_37670, NFA_43330, NFA_4850, NFA_54610.
UDP-N-acetylmuramoyl-L-alanine <=> UDP-N-acetylmuramoyl-L-alanyl-D-glutamate. ATP + UDP-N-acetylmuramoyl-L-alanine + D-Glutamate <=> ADP + Orthophosphate + UDP-N-acetylmuramoyl-L-alanyl-D-glutamate (R02783, EC 6.3.2.9). Catalysed by UDP-N-acetylmuramoylalanine--D-glutamate ligase: murD (NFA_17640).
UDP-N-acetylmuramoyl-L-alanyl-gamma-D-glutamyl-L-lysine <=> UDPMurNAc(oyl-L-Ala-D-gamma-Glu-L-Lys-D-Ala-D-Ala). ATP + UDP-N-acetylmuramoyl-L-alanyl-gamma-D-glutamyl-L-lysine + D-Alanyl-D-alanine <=> ADP + Orthophosphate + UDPMurNAc(oyl-L-Ala-D-gamma-Glu-L-Lys-D-Ala-D-Ala) (R04573, EC 6.3.2.10). Catalysed by UDP-N-acetylmuramoyl-tripeptide--D-alanyl-D-alanine ligase: murF.
UDPMurNAc(oyl-L-Ala-D-gamma-Glu-L-Lys-D-Ala-D-Ala) <=> MurAc(oyl-L-Ala-D-gamma-Glu-L-Lys-D-Ala-D-Ala)-diphospho-undecaprenol. UDPMurNAc(oyl-L-Ala-D-gamma-Glu-L-Lys-D-Ala-D-Ala) + di-trans,poly-cis-Undecaprenyl phosphate <=> UMP + MurAc(oyl-L-Ala-D-gamma-Glu-L-Lys-D-Ala-D-Ala)-diphospho-undecaprenol (R05629, EC 2.7.8.13). Catalysed by phospho-N-acetylmuramoyl-pentapeptide-transferase: mraY.
MurAc(oyl-L-Ala-D-gamma-Glu-L-Lys-D-Ala-D-Ala)-diphospho-undecaprenol <=> Undecaprenyl-diphospho-N-acetylmuramoyl-(N-acetylglucosamine)-L-alanyl-gamma-D-glutamyl-L-lysyl-D-alanyl-D-alanine. MurAc(oyl-L-Ala-D-gamma-Glu-L-Lys-D-Ala-D-Ala)-diphospho-undecaprenol + UDP-N-acetyl-alpha-D-glucosamine <=> Undecaprenyl-diphospho-N-acetylmuramoyl-(N-acetylglucosamine)-L-alanyl-gamma-D-glutamyl-L-lysyl-D-alanyl-D-alanine + UDP (R05662, EC 2.4.1.227). Catalysed by UDP-N-acetylglucosamine--N-acetylmuramyl-(pentapeptide) pyrophosphoryl-undecaprenol N-acetylglucosamine transferase: murG.
Undecaprenyl-diphospho-N-acetylmuramoyl-(N-acetylglucosamine)-L-alanyl-gamma-D-glutamyl-L-lysyl-D-alanyl-D-alanine <=> Undecaprenyl-diphospho-N-acetylmuramoyl-(N-acetylglucosamine)-L-alanyl-D-isoglutaminyl-L-lysyl-D-alanyl-D-alanine. ATP + Undecaprenyl-diphospho-N-acetylmuramoyl-(N-acetylglucosamine)-L-alanyl-gamma-D-glutamyl-L-lysyl-D-alanyl-D-alanine + Ammonia <=> ADP + Orthophosphate + Undecaprenyl-diphospho-N-acetylmuramoyl-(N-acetylglucosamine)-L-alanyl-D-isoglutaminyl-L-lysyl-D-alanyl-D-alanine (R05030, EC 6.3.5.13). Catalysed by lipid II isoglutaminyl synthase (glutamine-hydrolysing): NFA_3010; lipid II isoglutaminyl synthase (glutamine-hydrolysing): NFA_3020.
XTP <=> Xanthosine 5'-phosphate. XTP + H2O <=> Xanthosine 5'-phosphate + Diphosphate (R02720, EC 3.6.1.66). Catalysed by XTP/dITP diphosphohydrolase: NFA_10960.
5-Hydroxyindoleacetaldehyde <=> Serotonin. Serotonin + H2O + Oxygen <=> 5-Hydroxyindoleacetaldehyde + Ammonia + Hydrogen peroxide (R02908, EC 1.4.3.4). Catalysed by monoamine oxidase: NFA_26430, NFA_30780.
Pantetheine <=> Pantetheine 4'-phosphate. ATP + Pantetheine <=> ADP + Pantetheine 4'-phosphate (R02971, EC 2.7.1.33). Catalysed by type I pantothenate kinase: coaA; type III pantothenate kinase: NFA_4080.
UDP-N-acetylmuramoyl-L-alanine <=> UDP-N-acetylmuramate. ATP + UDP-N-acetylmuramate + L-Alanine <=> ADP + Orthophosphate + UDP-N-acetylmuramoyl-L-alanine (R03193, EC 6.3.2.8). Catalysed by UDP-N-acetylmuramate--alanine ligase: murC (NFA_17670).
O-Acetyl-L-homoserine <=> L-Cystathionine. O-Acetyl-L-homoserine + L-Cysteine <=> L-Cystathionine + Acetate (R03217, EC 2.5.1.48). Catalysed by cystathionine gamma-synthase: metB.
4-Trimethylammoniobutanal <=> 4-Trimethylammoniobutanoate. 4-Trimethylammoniobutanal + NAD+ + H2O <=> 4-Trimethylammoniobutanoate + NADH + H+ (R03283, EC 1.2.1.3). Catalysed by aldehyde dehydrogenase (NAD+): NFA_12040, NFA_12210, NFA_46630, NFA_54770.
3-Hydroxyphenylacetate <=> 3,4-Dihydroxyphenylacetate. 3-Hydroxyphenylacetate + Oxygen + NADH + H+ <=> 3,4-Dihydroxyphenylacetate + NAD+ + H2O (R03299, EC 1.14.14.9). Catalysed by 4-hydroxyphenylacetate 3-monooxygenase: NFA_20870, NFA_30560, NFA_43650; flavin reductase (NADH): NFA_28410.
2-Carboxy-2,5-dihydro-5-oxofuran-2-acetate <=> 2-Oxo-2,3-dihydrofuran-5-acetate. 2-Carboxy-2,5-dihydro-5-oxofuran-2-acetate <=> 2-Oxo-2,3-dihydrofuran-5-acetate + CO2 (R03470, EC 4.1.1.44). Catalysed by 4-carboxymuconolactone decarboxylase: NFA_25800, NFA_46600.
Carbamate <=> Carbamoyl phosphate. ATP + Carbamate <=> ADP + Carbamoyl phosphate (R01395, EC 6.3.5.5). Catalysed by carbamoyl-phosphate synthase large subunit: carB; carbamoyl-phosphate synthase small subunit: carA.
D-Allose 6-phosphate <=> D-Allulose 6-phosphate (R09030, EC 5.3.1.6). Catalysed by ribose 5-phosphate isomerase B: NFA_13270.
L-Selenocysteine <=> L-Alanine + Hydrogen selenide. L-Selenocysteine + Reduced acceptor <=> Hydrogen selenide + L-Alanine + Acceptor (R03599, EC 4.4.1.16). Catalysed by cysteine desulfurase / selenocysteine lyase: NFA_25670, NFA_35570, NFA_48880.
Aminoacetone <=> Methylglyoxal. Aminoacetone + H2O + Oxygen <=> Methylglyoxal + Ammonia + Hydrogen peroxide (R02529, EC 1.4.3.21, 1.4.3.4). Catalysed by monoamine oxidase: NFA_26430, NFA_30780; primary-amine oxidase: NFA_27860.
Glutaminyl-tRNA <=> L-Glutamyl-tRNA(Gln). Glutaminyl-tRNA + L-Glutamate + Orthophosphate + ADP <=> L-Glutamyl-tRNA(Gln) + L-Glutamine + ATP + H2O (R03905, EC 6.3.5.7). Catalysed by aspartyl-tRNA(Asn)/glutamyl-tRNA(Gln) amidotransferase subunit A: NFA_11700, NFA_12060; aspartyl-tRNA(Asn)/glutamyl-tRNA(Gln) amidotransferase subunit B: gatB (NFA_42380); aspartyl-tRNA(Asn)/glutamyl-tRNA(Gln) amidotransferase subunit C: gatC (NFA_42590).
2-Hydroxyglutarate <=> 2-Hydroxyglutaryl-CoA. Acetyl-CoA + 2-Hydroxyglutarate <=> Acetate + 2-Hydroxyglutaryl-CoA (R04000, EC 2.8.3.12). Catalysed by glutaconate CoA-transferase, subunit A: NFA_35190; glutaconate CoA-transferase, subunit B: NFA_35180.
3-Hydroxyisovaleryl-CoA <=> 3-Methylcrotonyl-CoA. 3-Hydroxyisovaleryl-CoA <=> 3-Methylcrotonyl-CoA + H2O (R04137, EC 4.2.1.17). Catalysed by enoyl-CoA hydratase: echA8, echA17, echA18; 3-hydroxyacyl-CoA dehydrogenase / enoyl-CoA hydratase / 3-hydroxybutyryl-CoA epimerase: fadB.
(2S,3S)-3-Hydroxy-2-methylbutanoyl-CoA <=> 2-Methylacetoacetyl-CoA. (2S,3S)-3-Hydroxy-2-methylbutanoyl-CoA + NAD+ <=> 2-Methylacetoacetyl-CoA + NADH + H+ (R04203, EC 1.1.1.35). Catalysed by 3-hydroxyacyl-CoA dehydrogenase / enoyl-CoA hydratase / 3-hydroxybutyryl-CoA epimerase: fadB.
(2S,3S)-3-Hydroxy-2-methylbutanoyl-CoA <=> 2-Methylbut-2-enoyl-CoA. (2S,3S)-3-Hydroxy-2-methylbutanoyl-CoA <=> 2-Methylbut-2-enoyl-CoA + H2O (R04204, EC 4.2.1.17). Catalysed by enoyl-CoA hydratase: echA8, echA17, echA18; 3-hydroxyacyl-CoA dehydrogenase / enoyl-CoA hydratase / 3-hydroxybutyryl-CoA epimerase: fadB.
2-Methylbut-2-enoyl-CoA <=> (S)-2-Methylbutanoyl-CoA. (S)-2-Methylbutanoyl-CoA + Acceptor <=> 2-Methylbut-2-enoyl-CoA + Reduced acceptor (R03172, EC 1.3.8.5, 1.3.8.7). Catalysed by acyl-CoA dehydrogenase: fadE20, fadE21, fadE26, fadE27, NFA_25620, fadE30, fadE31, fadE33, NFA_40720, fadE36, fadE1, fadE38, fadE45, NFA_700; short-chain 2-methylacyl-CoA dehydrogenase: fadE43.
4-Hydroxyphenylethanol <=> 4-Hydroxyphenylacetaldehyde. 4-Hydroxyphenylethanol + NAD+ <=> 4-Hydroxyphenylacetaldehyde + NADH + H+ (R04304, EC 1.1.1.90). Catalysed by aryl-alcohol dehydrogenase: NFA_25980.
Phenylpropanoate <=> cis-3-(Carboxy-ethyl)-3,5-cyclo-hexadiene-1,2-diol. Phenylpropanoate + Oxygen + NADH + H+ <=> cis-3-(Carboxy-ethyl)-3,5-cyclo-hexadiene-1,2-diol + NAD+ (R06782, EC 1.14.12.19). Catalysed by 3-phenylpropionate/trans-cinnamate dioxygenase ferredoxin reductase component: NFA_12150, NFA_13240, NFA_33860.
5-Hydroxyindoleacetaldehyde <=> 5-Hydroxyindoleacetate. 5-Hydroxyindoleacetaldehyde + NAD+ + H2O <=> 5-Hydroxyindoleacetate + H+ + NADH (R04903, EC 1.2.1.3). Catalysed by aldehyde dehydrogenase (NAD+): NFA_12040, NFA_12210, NFA_46630, NFA_54770.
5-Hydroxykynurenamine <=> 4,6-Dihydroxyquinoline. 5-Hydroxykynurenamine + H2O + Oxygen <=> 4,6-Dihydroxyquinoline + Ammonia + Hydrogen peroxide + H2O (R04908, EC 1.4.3.4). Catalysed by monoamine oxidase: NFA_26430, NFA_30780.
L-Selenocysteine <=> L-Selenocystathionine. O-Phosphorylhomoserine + L-Selenocysteine <=> L-Selenocystathionine + Orthophosphate (R04944, EC 2.5.1.48). Catalysed by cystathionine gamma-synthase: metB.
Selenohomocysteine <=> L-Selenomethionine. Selenohomocysteine + 5-Methyltetrahydropteroyltri-L-glutamate <=> L-Selenomethionine + Tetrahydropteroyltri-L-glutamate (R09365, EC 2.1.1.13, 2.1.1.14). Catalysed by 5-methyltetrahydrofolate--homocysteine methyltransferase: metH; 5-methyltetrahydropteroyltriglutamate--homocysteine methyltransferase: metE.
L-Selenomethionine <=> Selenomethionyl-tRNA(Met). ATP + L-Selenomethionine + tRNA(Met) <=> AMP + Diphosphate + Selenomethionyl-tRNA(Met) (R04773, EC 6.1.1.10). Catalysed by methionyl-tRNA synthetase: metS (NFA_49060).
L-Selenocysteine <=> L-Selenocystathionine. O-Succinyl-L-homoserine + L-Selenocysteine <=> L-Selenocystathionine + Succinate (R04946, EC 2.5.1.48). Catalysed by cystathionine gamma-synthase: metB.
trans-3-Chloroacrylic acid <=> trans-3-Chloroallyl aldehyde. trans-3-Chloroallyl aldehyde + H2O <=> trans-3-Chloroacrylic acid + 2 H+ (R05237, EC 1.2.1.3). Catalysed by aldehyde dehydrogenase (NAD+): NFA_12040, NFA_12210, NFA_46630, NFA_54770.
trans-3-Chloroallyl aldehyde <=> trans-3-Chloro-2-propene-1-ol. trans-3-Chloro-2-propene-1-ol + NAD+ <=> trans-3-Chloroallyl aldehyde + NADH + H+ (R05233, EC 1.1.1.1). Catalysed by alcohol dehydrogenase: NFA_35620; S-(hydroxymethyl)glutathione dehydrogenase / alcohol dehydrogenase: NFA_12770, NFA_16040; alcohol dehydrogenase, propanol-preferring: NFA_22650, NFA_28910, NFA_35090, NFA_45080.
trans-3-Chloro-2-propene-1-ol <=> trans-1,3-Dichloropropene. trans-1,3-Dichloropropene + H2O <=> trans-3-Chloro-2-propene-1-ol + Hydrochloric acid (R05367, EC 3.8.1.5). Catalysed by haloalkane dehalogenase: NFA_26230.
cis-3-Chloroacrylic acid <=> cis-3-Chloroallyl aldehyde. cis-3-Chloroallyl aldehyde + H2O <=> cis-3-Chloroacrylic acid + 2 H+ (R05238, EC 1.2.1.3). Catalysed by aldehyde dehydrogenase (NAD+): NFA_12040, NFA_12210, NFA_46630, NFA_54770.
cis-3-Chloroallyl aldehyde <=> cis-3-Chloro-2-propene-1-ol. cis-3-Chloro-2-propene-1-ol + NAD+ <=> cis-3-Chloroallyl aldehyde + NADH + H+ (R05234, EC 1.1.1.1). Catalysed by alcohol dehydrogenase: NFA_35620; S-(hydroxymethyl)glutathione dehydrogenase / alcohol dehydrogenase: NFA_12770, NFA_16040; alcohol dehydrogenase, propanol-preferring: NFA_22650, NFA_28910, NFA_35090, NFA_45080.
cis-3-Chloro-2-propene-1-ol <=> cis-1,3-Dichloropropene. cis-1,3-Dichloropropene + H2O <=> cis-3-Chloro-2-propene-1-ol + Hydrochloric acid (R05368, EC 3.8.1.5). Catalysed by haloalkane dehalogenase: NFA_26230.
Chloroacetic acid <=> Chloroacetaldehyde. Chloroacetaldehyde + NAD+ + H2O <=> Chloroacetic acid + NADH + H+ (R05286, EC 1.2.1.3). Catalysed by aldehyde dehydrogenase (NAD+): NFA_12040, NFA_12210, NFA_46630, NFA_54770.
2-Chloroethanol <=> 1,2-Dichloroethane. 1,2-Dichloroethane + H2O <=> 2-Chloroethanol + Hydrochloric acid (R05284, EC 3.8.1.5). Catalysed by haloalkane dehalogenase: NFA_26230.
2-Chloromaleylacetate <=> 2-Maleylacetate. 2-Chloromaleylacetate + NADH <=> 2-Maleylacetate + NAD+ + Cl- (R05355, EC 1.3.1.32). Catalysed by maleylacetate reductase: NFA_43640.
cis-2-Chloro-4-carboxymethylenebut-2-en-1,4-olide <=> 2-Chloromaleylacetate. cis-2-Chloro-4-carboxymethylenebut-2-en-1,4-olide + H2O <=> 2-Chloromaleylacetate (R05511, EC 3.1.1.45). Catalysed by carboxymethylenebutenolidase: NFA_2280, NFA_29410.
Cobalt-precorrin 3 <=> Cobalt-precorrin 4. Cobalt-precorrin 3 + S-Adenosyl-L-methionine <=> Cobalt-precorrin 4 + S-Adenosyl-L-homocysteine (R05809, EC 2.1.1.131). Catalysed by precorrin-2 C20-methyltransferase / precorrin-3B C17-methyltransferase: cobIJ.
4'-Hydroxyacetophenone <=> 4-Hydroxyphenyl acetate. 4'-Hydroxyacetophenone + NADPH + H+ + Oxygen <=> 4-Hydroxyphenyl acetate + NADP+ + H2O (R06892, EC 1.14.13.84). Catalysed by 4-hydroxyacetophenone monooxygenase: NFA_33700.
4-Fluorocatechol <=> 3-Fluoro-cis,cis-muconate. 4-Fluorocatechol + Oxygen <=> 3-Fluoro-cis,cis-muconate (R08115, EC 1.13.11.1). Catalysed by catechol 1,2-dioxygenase: NFA_35220.
4-Fluoromuconolactone <=> 2-Maleylacetate. 4-Fluoromuconolactone + H2O <=> 2-Maleylacetate + Hydrofluoric acid (R08121, EC 3.1.1.45). Catalysed by carboxymethylenebutenolidase: NFA_2280, NFA_29410.
FADH2 <=> FAD. FADH2 + NAD+ <=> FAD + NADH + H+ (R09748, EC 1.5.1.36). Catalysed by flavin reductase (NADH): NFA_28410.
Reduced riboflavin <=> Riboflavin. Reduced riboflavin + NAD+ <=> Riboflavin + NADH + H+ (R09750, EC 1.5.1.36). Catalysed by flavin reductase (NADH): NFA_28410.
Linamarin <=> Acetone cyanohydrin. Linamarin + H2O <=> Acetone cyanohydrin + beta-D-Glucose (R10040, EC 3.2.1.21). Catalysed by beta-glucosidase: NFA_29580, NFA_34000; beta-glucosidase: NFA_26190.
(S)-2-Aminobutanoate <=> 2-Oxobutanoate. (S)-2-Aminobutanoate + 2-Oxoglutarate <=> 2-Oxobutanoate + L-Glutamate (R10991, EC 2.6.1.42). Catalysed by branched-chain amino acid aminotransferase: NFA_16970, NFA_3220.
(S)-2-Aminobutanoate <=> gamma-L-Glutamyl-L-2-aminobutyrate. ATP + L-Glutamate + (S)-2-Aminobutanoate <=> ADP + Orthophosphate + gamma-L-Glutamyl-L-2-aminobutyrate (R10993, EC 6.3.2.2). Catalysed by glutamate---cysteine ligase: gshA.
Triacylated phosphatidyl-myo-inositol tetramannoside <=> Triacylated phosphatidyl-myo-inositol pentamannoside. beta-D-Mannosylphosphodecaprenol + Triacylated phosphatidyl-myo-inositol tetramannoside <=> Decaprenol phosphate + Triacylated phosphatidyl-myo-inositol pentamannoside (R11997, EC 2.4.1.-). Catalysed by alpha-1,2-mannosyltransferase: NFA_47620.
Bilirubin <=> Biliverdin. Bilirubin + Oxidised coenzyme F420-(gamma-Glu)n <=> Biliverdin + Reduced coenzyme F420-(gamma-Glu)n (R12481, EC 1.3.98.-). Catalysed by F420H(2)-dependent biliverdin reductase: NFA_31580.
Daidzin <=> Daidzein. Daidzin + H2O <=> Daidzein + beta-D-Glucose (R13051, EC 3.2.1.21). Catalysed by beta-glucosidase: NFA_29580, NFA_34000; beta-glucosidase: NFA_26190.
2-Aminoethylphosphonate <=> Phosphonoacetaldehyde. 2-Aminoethylphosphonate + Oxygen + H2O <=> Phosphonoacetaldehyde + Ammonia + Hydrogen peroxide (R13389, EC 1.5.3.27). Catalysed by 2-(methylaminoethyl)phosphonate oxidase: NFA_35260.
Acyl-[acyl-carrier protein] + Malonyl-[acyl-carrier protein] <=> 3-Oxoacyl-[acyl-carrier protein] + CO2 + Acyl-carrier protein (R02768, EC 2.3.1.179). Catalysed by 3-oxoacyl-[acyl-carrier-protein] synthase II: NFA_19080.
1,3,4,6-Tetrachloro-1,4-cyclohexadiene + H2O <=> 2,4,5-Trichloro-2,5-cyclohexadiene-1-ol + Hydrochloric acid (R05369, EC 3.8.1.5). Catalysed by haloalkane dehalogenase: NFA_26230.
2,4,5-Trichloro-2,5-cyclohexadiene-1-ol + H2O <=> 2,5-Dichloro-2,5-cyclohexadiene-1,4-diol + Hydrochloric acid (R05370, EC 3.8.1.5). Catalysed by haloalkane dehalogenase: NFA_26230.

Other genes on the map:
NFA_13370: putative 3-ketosteroid-5-isomerase [K01822; EC 5.3.3.1]
NFA_22430: putative 3-ketosteroid 5-isomerase [K01822; EC 5.3.3.1]
NFA_5190: hypothetical protein [K01822; EC 5.3.3.1]
atpB (NFA_10590): putative ATP synthase [K02108]
atpF (NFA_10610): putative ATP synthase [K02109]
atpE (NFA_10600): putative ATP synthase [K02110]
atpA (NFA_10630): putative ATP synthase alpha subunit [K02111; EC 7.1.2.2, 7.2.2.1]
atpD (NFA_10650): putative ATP synthase beta subunit [K02112; EC 7.1.2.2, 7.2.2.1]
atpH (NFA_10620): putative ATP synthase delta subunit [K02113]
atpC (NFA_10660): putative ATP synthase epsilon subunit [K02114]
atpG (NFA_10640): putative ATP synthase gamma subunit [K02115]
NFA_11940: putative cytochrome c oxidase subunit I [K02274; EC 7.1.1.9]
NFA_42940: putative cytochrome c oxidase subunit I [K02274; EC 7.1.1.9]
NFA_17080: putative cytochrome c oxidase subunit II [K02275; EC 7.1.1.9]
NFA_17260: putative cytochrome c oxidase subunit III [K02276; EC 7.1.1.9]
NFA_17600: putative penicillin-binding protein [K03587; EC 3.4.16.4]
NFA_24230: putative oxidoreductase [K03885; EC 1.6.5.9]
NFA_25420: putative NADH dehydrogenase [K03885; EC 1.6.5.9]
NFA_28110: putative oxidoreductase [K03885; EC 1.6.5.9]
NFA_33240: putative oxidoreductase [K03885; EC 1.6.5.9]
NFA_42760: putative NADH dehydrogenase [K03885; EC 1.6.5.9]
NFA_52780: putative oxidoreductase [K03885; EC 1.6.5.9]
NFA_17270: putative cytochrome c component [K03889; EC 7.1.1.8]
NFA_17280: putative cytochrome c component [K03890; EC 7.1.1.8]
NFA_17290: putative cytochrome b component [K03891; EC 7.1.1.8]
NFA_820: putative penicillin-binding protein [K05364]
NFA_9380: putative penicillin-binding protein [K07258; EC 3.4.16.4]
NFA_3860: putative penicillin binding protein [K07259; EC 3.4.16.4, 3.4.21.-]
NFA_32010: hypothetical protein [K07260; EC 3.4.17.14]
aftA (NFA_1950): putative arabinofuranosyltransferase [K13686; EC 2.4.2.46]
aftB (NFA_1800): putative terminal arabinosyltransferase [K13687; EC 2.4.2.-]
NFA_12950: putative fatty acid desaturase [K22769; EC 1.14.19.-]
NFA_46030: putative fatty acid desaturase [K22769; EC 1.14.19.-]
NFA_46040: putative fatty acid desaturase [K22769; EC 1.14.19.-]
NFA_12940: putative oxidoreductase [K22770]
NFA_46020: putative oxidoreductase [K22770]
NFA_35140: putative dehydrogenase [K22969; EC 1.1.1.47]
NFA_17090: hypothetical protein [K27109; EC 7.1.1.9]
NFA_46390: putative transcriptional regulator [K27775]

Modules complete in this genome:
Valine/isoleucine biosynthesis, pyruvate => valine / 2-oxobutanoate => isoleucine (M00019)
Serine biosynthesis, glycerate-3P => serine (M00020)
Tetrahydrofolate biosynthesis, GTP => THF (M00126)
C10-C20 isoprenoid biosynthesis, bacteria (M00364)
C10-C20 isoprenoid biosynthesis, archaea (M00365)
Histidine biosynthesis, PRPP => histidine (M00026)
Ornithine biosynthesis, glutamate => ornithine (M00028)
Methionine degradation (M00035)
De novo purine biosynthesis, PRPP + glutamine => IMP (M00048)
Adenine ribonucleotide biosynthesis, IMP => ADP,ATP (M00049)
Guanine ribonucleotide biosynthesis, IMP => GDP,GTP (M00050)
Pyrimidine ribonucleotide biosynthesis, UMP => UDP/UTP,CDP/CTP (M00052)
Ectoine biosynthesis, aspartate => ectoine (M00033)
Deoxyribonucleotide biosynthesis, ADP/GDP/CDP/UDP => dATP/dGTP/dCTP/dUTP (M00053)
beta-Oxidation, acyl-CoA synthesis (M00086)
GABA biosynthesis, eukaryotes, putrescine => GABA (M00135)
Histidine degradation, histidine => N-formiminoglutamate => glutamate (M00045)
Succinate dehydrogenase, prokaryotes (M00149)
Citrate cycle, first carbon oxidation, oxaloacetate => 2-oxoglutarate (M00010)
Citrate cycle, second carbon oxidation, 2-oxoglutarate => oxaloacetate (M00011)
Glyoxylate cycle (M00012)
Glycolysis, core module involving three-carbon compounds (M00002)
Gluconeogenesis, oxaloacetate => fructose-6P (M00003)
Pentose phosphate pathway (Pentose phosphate cycle) (M00004)
PRPP biosynthesis, ribose-5P => PRPP (M00005)
Pentose phosphate pathway, oxidative phase, glucose-6P => ribulose-5P (M00006)
Glycolysis (Embden-Meyerhof pathway), glucose => pyruvate (M00001)
NAD biosynthesis, aspartate => quinolinate => NAD (M00115)
Pantothenate biosynthesis, valine/L-aspartate => pantothenate (M00119)
Pentose phosphate pathway, non-oxidative phase, fructose-6P => ribose-5P (M00007)
Citrate cycle (TCA cycle, Krebs cycle) (M00009)
Proline biosynthesis, glutamate => proline (M00015)
Lysine biosynthesis, succinyl-DAP pathway, aspartate => lysine (M00016)
Threonine biosynthesis, aspartate => homoserine => threonine (M00018)
Coenzyme A biosynthesis, pantothenate => CoA (M00120)
Cobalamin biosynthesis, cobyrinate a,c-diamide => cobalamin (M00122)
Biotin biosynthesis, pimeloyl-ACP/CoA => biotin (M00123)
C5 isoprenoid biosynthesis, mevalonate pathway (M00095)
C5 isoprenoid biosynthesis, non-mevalonate pathway (M00096)
Lycopene biosynthesis, geranylgeranyl-PP => lycopene (M00097)
Propanoyl-CoA metabolism, propanoyl-CoA => succinyl-CoA (M00741)
Assimilatory sulfate reduction, sulfate => H2S (M00176)
Cytochrome bc1 complex respiratory unit (M00151)
Cytochrome c oxidase, prokaryotes (M00155)
UDP-Glc biosynthesis, Glc => UDP-Glc (M00549)
Glycine cleavage system (M00621)
Galactose degradation, Leloir pathway, galactose => alpha-D-glucose-1P (M00632)
UDP-Gal biosynthesis, Gal => UDP-Gal (M00554)
Dissimilatory nitrate reduction, nitrate => ammonia (M00530)
Isoleucine biosynthesis, threonine => 2-oxobutanoate => isoleucine (M00570)
F-type ATPase, prokaryotes and chloroplasts (M00157)
Phosphate acetyltransferase-acetate kinase pathway, acetyl-CoA => acetate (M00579)
Leucine biosynthesis, 2-oxoisovalerate => 2-oxoisocaproate (M00432)
Fatty acid biosynthesis, initiation (M00082)
Fatty acid biosynthesis, elongation (M00083)
CAM (Crassulacean acid metabolism), dark (M00168)
Pyruvate oxidation, pyruvate => acetyl-CoA (M00307)
beta-Oxidation (M00087)
Phosphatidylethanolamine (PE) biosynthesis, PA => PS => PE (M00093)
Arginine biosynthesis, ornithine => arginine (M00844)
Siroheme biosynthesis, glutamyl-tRNA => siroheme (M00846)
dTDP-L-Rha biosynthesis, Glc-1P => dTDP-L-Rha (M00793)
Glycogen biosynthesis, glucose-1P => glycogen/starch (M00854)
Lipoic acid biosynthesis, plants and bacteria, octanoyl-ACP => dihydrolipoyl-E2/H (M00881)
Pyrimidine deoxyribonucleotide biosynthesis, UDP => dTTP (M00938)
Proline degradation, proline => glutamate (M00970)
Heme biosynthesis, bacteria, glutamyl-tRNA => coproporphyrin III => heme (M00926)
UDP-GlcNAc biosynthesis, prokaryotes, Fru-6P => UDP-GlcNAc (M00909)
Pyridoxal phosphate biosynthesis, R5P + glyceraldehyde-3P + glutamine => pyridoxal-P (M00916)
UDP-MurNAc biosynthesis, Fru-6P => UDP-MurNAc (M00995)
PQS (Pseudomonas quinolone signal) degradation, HHQ => PQS => anthranilate (M01066)
Galactofuranan biosynthesis, decaprenyl phosphate + UDP-GlcNAc (+ dTDP-Rha/UDP-Galf) => GL-5 (M00888)
Mycolic acid biosynthesis, meromycolic acid + alpha-carboxyacyl-CoA + trehalose => TMM => TDM/mAGP/GMM (M00887)
UDP-Galf biosynthesis, UDP-Glc => UDP-Galf (M01004)
Meromycolic acid biosynthesis, initiation and elongation FAS II (KasA) (M00885)
GDP-Man biosynthesis, Fru-6P => GDP-Man (M01000)

Related pathways:
Glycolysis / Gluconeogenesis; Citrate cycle (TCA cycle); Pentose phosphate pathway; Pentose and glucuronate interconversions; Fructose and mannose metabolism; Galactose metabolism; Ascorbate and aldarate metabolism; Fatty acid biosynthesis; Fatty acid degradation; Steroid biosynthesis; Secondary bile acid biosynthesis; Ubiquinone and other terpenoid-quinone biosynthesis; Oxidative phosphorylation; Arginine biosynthesis; Purine metabolism; Pyrimidine metabolism; Alanine, aspartate and glutamate metabolism; Glycine, serine and threonine metabolism; Monobactam biosynthesis; Cysteine and methionine metabolism; Valine, leucine and isoleucine degradation; Valine, leucine and isoleucine biosynthesis; Lysine biosynthesis; Lysine degradation; Arginine and proline metabolism; Carbapenem biosynthesis; Histidine metabolism; Tyrosine metabolism; Phenylalanine metabolism; Chlorocyclohexane and chlorobenzene degradation; Benzoate degradation; Fluorobenzoate degradation; Tryptophan metabolism; Phenylalanine, tyrosine and tryptophan biosynthesis; Novobiocin biosynthesis; beta-Alanine metabolism; Taurine and hypotaurine metabolism; Selenocompound metabolism; Cyanoamino acid metabolism; D-Amino acid metabolism; Glutathione metabolism; Starch and sucrose metabolism; Other types of O-glycan biosynthesis; Mannose type O-glycan biosynthesis; Amino sugar and nucleotide sugar metabolism; Streptomycin biosynthesis; Polyketide sugar unit biosynthesis; Acarbose and validamycin biosynthesis; Lipopolysaccharide biosynthesis; O-Antigen nucleotide sugar biosynthesis; O-Antigen repeat unit biosynthesis; Exopolysaccharide biosynthesis; Peptidoglycan biosynthesis; Teichoic acid biosynthesis; Glycerolipid metabolism; Inositol phosphate metabolism; Glycerophospholipid metabolism; alpha-Linolenic acid metabolism; Sphingolipid metabolism; Pyruvate metabolism; Dioxin degradation; Xylene degradation; Toluene degradation; Chloroalkane and chloroalkene degradation; Naphthalene degradation; Aminobenzoate degradation; Glyoxylate and dicarboxylate metabolism; Propanoate metabolism; Styrene degradation; Butanoate metabolism; C5-Branched dibasic acid metabolism; One carbon pool by folate; Methane metabolism; Carbon fixation by Calvin cycle; Other carbon fixation pathways; Thiamine metabolism; Riboflavin metabolism; Vitamin B6 metabolism; Nicotinate and nicotinamide metabolism; Pantothenate and CoA biosynthesis; Biotin metabolism; Lipoic acid metabolism; Folate biosynthesis; Atrazine degradation; Porphyrin metabolism; Terpenoid backbone biosynthesis; Limonene degradation; Carotenoid biosynthesis; Pinene, camphor and geraniol degradation; Nitrogen metabolism; Sulfur metabolism; Caprolactam degradation; Degradation of flavonoids; Steroid degradation; Biosynthesis of various plant secondary metabolites; Biosynthesis of unsaturated fatty acids; Biosynthesis of siderophore group nonribosomal peptides; Biosynthesis of enediyne antibiotics
